MetaCyc:phylloquinol biosynthesis in an organism or community that the file does not name
Subsystem of Model Exported from COBRA Toolbox (emilpaulitz/PCM), a genome-scale metabolic model of an organism or community that the file does not name. It holds 5 reactions and 2 genes.

- [PR010401] Phytyl_diphosphate + 2-Carboxy-1,4-naphthoquinone -> Diphosphate, Pyrophosphate + 2-Phytyl-1,4-naphthoquinone + CO2, carbon dioxide in the chloroplast. phytyl-diphosphate:2-carboxy-1,4-naphthoquinone phytyltransferase, no gene assigned. Evidence and GPR from Uniprot or BRENDA
- NADPH + H+, proton + 2-Phytyl-1,4-naphthoquinone -> NADP+ + Demethylphylloquinol in the chloroplast. NADPH:demethylphylloquinone oxidoreductase, encoded by ATKyr_1_5G17450.
- Demethylphylloquinol + S-Adenosylmethionine -> H+, proton + Phylloquinol + Adenosylhomocysteine in the chloroplast. S-adenosyl-L-methionine:2-phytyl-1,4-naphthoquinol C-methyltransferase, encoded by ATKyr_1_1G31740.
- H+, proton + Phylloquinol + Adenosylhomocysteine -> Demethylphylloquinol + S-Adenosylmethionine in the chloroplast. S-adenosyl-L-methionine:2-phytyl-1,4-naphthoquinol C-methyltransferase (reversible), encoded by ATKyr_1_1G31740.
- NADP+ + Demethylphylloquinol -> NADPH + H+, proton + 2-Phytyl-1,4-naphthoquinone in the chloroplast. NADPH:demethylphylloquinone oxidoreductase (reversible), encoded by ATKyr_1_5G17450.

Genes: ATKyr_1_1G31740, ATKyr_1_5G17450